blankName (bioengtaltech/eciYali5-GEM): Transport, Golgi
Organism: Yarrowia lipolytica CLIB122
10 reactions.

reaction | equation | compartment | EC | gene rule | PMID
1801: GDP transport | GDP [Golgi] -> GDP [cytoplasm] | several | - | - | -
1801_REV: GDP transport (reversible) | GDP [cytoplasm] -> GDP [Golgi] | several | - | - | -
2095: water diffusion | H2O [cytoplasm] -> H2O [Golgi] | several | - | - | -
2095_REV: water diffusion (reversible) | H2O [Golgi] -> H2O [cytoplasm] | several | - | - | -
1701: complex sphingolipid transport | complex sphingolipid [Golgi] -> complex sphingolipid [cytoplasm] | several | - | - | -
1701_REV: complex sphingolipid transport (reversible) | complex sphingolipid [cytoplasm] -> complex sphingolipid [Golgi] | several | - | - | -
1803: GDP-alpha-D-mannose transport | GDP-alpha-D-mannose [cytoplasm] -> GDP-alpha-D-mannose [Golgi] | several | - | - | -
1803_REV: GDP-alpha-D-mannose transport (reversible) | GDP-alpha-D-mannose [Golgi] -> GDP-alpha-D-mannose [cytoplasm] | several | - | - | -
1826: H+ diffusion | H+_p+1 [cytoplasm] -> H+_p+1 [Golgi] | several | - | - | -
1826_REV: H+ diffusion (reversible) | H+_p+1 [Golgi] -> H+_p+1 [cytoplasm] | several | - | - | -